MAGs_co_1157 (ParkinsonLab/ChickenGIT_modeling): sitosterol degradation to androstenedione
Organism: an organism or community that the file does not name
3 reactions and 1 gene.

- Propionyl-CoA + Choloyl-CoA ⇌ CoA + 3alpha,7alpha,12alpha-Trihydroxy-5beta-24-oxocholestanoyl-CoA in the cytosol. 3alpha,7alpha,12alpha-trihydroxy-5beta-cholanoyl-CoA:propanoyl-CoA C-acyltransferase (EC 2.3.1.176, 2.3.1.154), encoded by MAGs_co_1157_fna4_18652_17573. KEGG R03719; MetaNetX MNXR108369.
- Propionyl-CoA + 4,8,12-Trimethyltridecanoyl-CoA ⇌ CoA + 3-Oxopristanoyl-CoA in the cytosol. 4,8,12-Trimethyltridecanoyl-CoA:propanoyl-CoA C2-4,8,12-trimethyltridecanoyltransferase (EC 2.3.1.176, 2.3.1.154), encoded by MAGs_co_1157_fna4_18652_17573. KEGG R05330; MetaNetX MNXR109488.
- Propionyl-CoA + Chenodeoxycholoyl-CoA ⇌ CoA + 3alpha,7alpha-Dihydroxy-5beta-24-oxocholestanoyl-CoA in the cytosol. Propanoyl-CoA:acetyl-CoA C-acyltransferase (EC 2.3.1.176, 2.3.1.154), encoded by MAGs_co_1157_fna4_18652_17573. KEGG R04811; MetaNetX MNXR109135.